One subsystem of KBase model GCF_000661895.1, a genome-scale metabolic model of Rubrobacter radiotolerans: 8 reactions and 14 genes.
The model file names no subsystems; reactions are grouped by the subsystem or pathway that their identifiers have in BiGG, VMH, KEGG or MetaCyc, so a group may be only a fragment of its pathway.

reaction | equation | compartment | EC | gene rule | PMID
ATP:D-tagatose-6-phosphate 1-phosphotransferase | ATP + D-Tagatose 6-phosphate <=> ADP + H+ + D-Tagatose 1,6-biphosphate | cytosol | 2.7.1.11, 2.7.1.144, 2.7.1.56 | (RRADSPS_RS02560 and RRADSPS_RS08340) or (RRADSPS_RS09405 and RRADSPS_RS08225) | -
UDPglucose 4-epimerase | UDP-glucose <=> UDP-galactose | cytosol | 5.1.3.2 | RRADSPS_RS11025 and RRADSPS_RS13540 and RRADSPS_RS14065 and RRADSPS_RS04225 and RRADSPS_RS11800 and RRADSPS_RS09175 and RRADSPS_RS04160 | -
UTP:alpha-D-galactose-1-phosphate uridylyltransferase | UTP + D-Galactose 1-phosphate <=> PPi + UDP-galactose | cytosol | 2.7.7.10 | RRADSPS_RS09180 | -
a-galactosidase (stachyose) | H2O + Stachyose => Galactose + Melitose | cytosol | 3.2.1.22 | RRADSPS_RS09190 | -
melibiose galactohydrolase | H2O + Melibiose <=> D-Glucose + Galactose | cytosol | 3.2.1.22 | RRADSPS_RS09190 | -
ATP:D-galactose 1-phosphotransferase | ATP + Galactose <=> ADP + H+ + D-Galactose 1-phosphate | cytosol | 2.7.1.6 | RRADSPS_RS09170 | -
Raffinose galactohydrolase | H2O + Melitose => Sucrose + Galactose | cytosol | 3.2.1.22 | RRADSPS_RS09190 | -
rxn03838 | H2O + Manninotriose => Galactose + Melibiose | cytosol | 3.2.1.22 | RRADSPS_RS09190 | -

Genes: RRADSPS_RS02560, RRADSPS_RS08340, RRADSPS_RS09405, RRADSPS_RS08225, RRADSPS_RS11025, RRADSPS_RS13540, RRADSPS_RS14065, RRADSPS_RS04225, RRADSPS_RS11800, RRADSPS_RS09175, RRADSPS_RS04160, RRADSPS_RS09190, RRADSPS_RS09180, RRADSPS_RS09170

Subsystem: Galactose metabolism